Nucleotide interconversion in Enterococcus faecalis SS 7
Subsystem of AGORA2 Enterococcus faecalis SS 7, a genome-scale metabolic model of Enterococcus faecalis SS 7, version 2.01. It holds 61 reactions and 32 genes.

reaction | equation | compartment | EC | gene rule | PMID
2,3-Cyclic UMP 3-nucleotidohydrolase | 2,3-cyclic UMP(1-) + Water -> 3-UMP(2-) + proton | cytosol | 3.1.4.16 | WO3_RS15670 | -
2,3-Cyclic CMP 3-nucleotidohydrolase | 2,3-Cyclic CMP + Water -> 3-cmp + proton | cytosol | 3.1.4.16 | WO3_RS15670 | -
2,3-Cyclic AMP 3-nucleotidohydrolase | 2,3-Cyclic AMP + Water -> 3-AMP(2-) + proton | cytosol | 3.1.4.16 | WO3_RS15670 | -
2,3-Cyclic GMP 3-nucleotidohydrolase | 2,3-Cyclic GMP + Water -> 3-GMP + proton | cytosol | 3.1.4.16 | WO3_RS15670 | -
Adenylate Kinase | AMP + ATP <-> 2 ADP | cytosol | 2.7.4.3 | 1169298.3.211_17.peg | -
adenylate kinase (Inorganic triphosphate) | AMP + triphosphate(5-) <-> ADP + Diphosphate | cytosol | 2.7.4.3 | WO3_RS04620 | -
Adentylate Kinase (GTP) | AMP + GTP <-> ADP + GDP | cytosol | 2.7.4.10, 2.7.4.4 | 1169298.3.211_17.peg | -
Adenylate Cyclase | ATP -> 3,5-cyclic AMP(1-) + Diphosphate | cytosol | 4.6.1.1 | WO3_RS14800 or WO3_RS14800 | -
ADPribose Diphosphatase | ADPribose + Water -> AMP + 2 proton + alpha-D-Ribose 5-phosphate | cytosol | 3.6.1.13 | WO3_RS14920 | -
3, 5-Bisphosphate Nucleotidase | Water + adenosine 3,5-bismonophosphate(4-) -> AMP + hydrogenphosphate | cytosol | 3.1.3.7, 3.1.3.97 | - | -
ATPcytidine 5-Phosphotransferase | ATP + Cytidine -> ADP + CMP + proton | cytosol | 2.7.1.213, 2.7.1.48 | WO3_RS07230 | -
cytidine kinase (GTP) | Cytidine + GTP -> CMP + GDP + proton | cytosol | 2.7.1.213, 2.7.1.48 | WO3_RS07230 | -
Cytidylate Kinase (CMP) | ATP + CMP <-> ADP + CDP | cytosol | 2.7.4.14, 2.7.4.25 | WO3_RS10550 | -
adenylate kinase (CTP) | AMP + CTP <-> ADP + CDP | cytosol | - | 1169298.3.211_17.peg | -
Nucleoside-Diphosphate Kinase (ATP:CDP) | ATP + CDP <-> ADP + CTP | cytosol | 2.7.4.6 | WO3_RS08275 | -
ribonucleoside-triphosphate reductase (CTP) | CTP + Reduced thioredoxin -> dCTP + Water + Oxidized thioredoxin | cytosol | 1.17.4.2 | WO3_RS15175 | -
adenylate kinase (dCTP) | AMP + dCTP <-> ADP + dCDP | cytosol | - | 1169298.3.211_17.peg | -
Cytidylate Kinase (dCMP) | ATP + dCMP <-> ADP + dCDP | cytosol | 2.7.4.13, 2.7.4.14, 2.7.4.25 | WO3_RS10550 | -
Nucleoside-Diphosphate Kinase (ATP:dCDP) | ATP + dCDP <-> ADP + dCTP | cytosol | 2.7.4.6 | WO3_RS08275 | -
Ribonucleoside-Diphosphate Reductase (CDP) | CDP + Reduced thioredoxin -> dCDP + Water + Oxidized thioredoxin | cytosol | 1.17.4.1 | WO3_RS05590 and WO3_RS05595 and (WO3_RS10250 or WO3_RS05600) | -
Deoxyadenosine Deaminase | 2-deoxyadenosine + Water + proton -> Deoxyinosine + Ammonium | cytosol | 3.5.4.4 | WO3_RS04365 | -
Deoxyadenosine Kinase | ATP + 2-deoxyadenosine -> ADP + dAMP(2-) + proton | cytosol | 2.7.1.145, 2.7.1.74, 2.7.1.76 | WO3_RS06785 and WO3_RS06785 | -
ATP:AMP Phosphotransferase Ec:2.7.4.11 | ATP + dAMP(2-) <-> ADP + dADP | cytosol | 2.7.4.11 | WO3_RS04620 | -
adenylate kinase (dATP) | AMP + dATP <-> ADP + dADP | cytosol | - | 1169298.3.211_17.peg | -
guanylate kinase (GMPdATP) | dATP + GMP <-> dADP + GDP | cytosol | 2.7.4.8 | WO3_RS17000 or WO3_RS14455 | -
Nucleoside-Diphosphate Kinase (ATP:dADP) | ATP + dADP <-> ADP + dATP | cytosol | 2.7.4.6 | WO3_RS08275 | -
Deoxyuridine Kinase (ATP:Deoxyuridine) | ATP + Deoxyuridine -> ADP + dUMP + proton | cytosol | 2.7.1.145, 2.7.1.21 | WO3_RS14265 | -
Thymidylate Synthase | dUMP + 5,10-Methylenetetrahydrofolate -> 7,8-Dihydrofolate + dTMP | cytosol | 2.1.1.45 | 1169298.3.1420_20.peg | -
DTMP Kinase | ATP + dTMP -> ADP + dTDP | cytosol | 2.7.4.12, 2.7.4.13, 2.7.4.9 | WO3_RS15225 | -
adenylate kinase (dTTP) | AMP + dTTP <-> ADP + dTDP | cytosol | - | 1169298.3.211_17.peg | -
Nucleoside-Diphosphate Kinase (ATP:dTDP) | ATP + dTDP <-> ADP + dTTP | cytosol | 2.7.4.6 | WO3_RS08275 | -
Deoxyuridine Phosphorylase | Deoxyuridine + hydrogenphosphate <-> 2-Deoxy-D-ribose 1-phosphate + uracil | cytosol | 2.4.2.1, 2.4.2.2, 2.4.2.3, 2.4.2.4 | (WO3_RS04435 or WO3_RS04430) or WO3_RS04375 | -
Nucleoside-Diphosphate Kinase (ATP:GDP) | ATP + GDP <-> ADP + GTP | cytosol | 2.7.4.6 | WO3_RS08275 | -
Nucleoside-Diphosphate Kinase (ATP:UDP) | ATP + UDP <-> ADP + UTP | cytosol | 2.7.4.6 | 1169298.3.948_16.peg | -
CTP Synthase (NH3) | ATP + Ammonium + UTP -> ADP + CTP + 2 proton + hydrogenphosphate | cytosol | 6.3.4.2 | WO3_RS08890 | -
UTPcytidine 5-phosphotransferase | Cytidine + UTP -> CMP + proton + UDP | cytosol | 2.7.1.48 | WO3_RS07230 | -
ribonucleoside-triphosphate reductase (UTP) | Reduced thioredoxin + UTP -> dUTP + Water + Oxidized thioredoxin | cytosol | 1.17.4.2 | WO3_RS15175 | -
adenylate kinase (dUTP) | AMP + dUTP <-> ADP + dUDP | cytosol | - | 1169298.3.211_17.peg | -
Nucleoside-Diphosphate Kinase (ATP:dUDP) | ATP + dUDP <-> ADP + dUTP | cytosol | 2.7.4.6 | WO3_RS08275 | -
Uridine triphosphate:AMP phosphotransferase | AMP + UTP <-> ADP + UDP | cytosol | 2.7.4.10 | 1169298.3.211_17.peg | -
Purine-Nucleoside Phosphorylase (Adenosine) | Adenosine + hydrogenphosphate <-> Adenine + alpha-D-Ribose 1-phosphate | cytosol | 2.4.2.1 | WO3_RS04435 or WO3_RS04430 | -
adenine deaminase | Adenine + Water + proton -> Hypoxanthine + Ammonium | cytosol | 3.5.4.2 | WO3_RS09255 | -
Purine-Nucleoside Phosphorylase (Xanthosine) | hydrogenphosphate + xanthosine <-> alpha-D-Ribose 1-phosphate + Xanthine | cytosol | 2.4.2.-, 2.4.2.1 | WO3_RS04435 or WO3_RS04430 | -
Ribonucleoside-Diphosphate Reductase (ADP) | ADP + Reduced thioredoxin -> dADP + Water + Oxidized thioredoxin | cytosol | 1.17.4.1 | WO3_RS05590 and (WO3_RS10250 or WO3_RS05600) and WO3_RS05595 | -
Ribonucleoside-Diphosphate Reductase (GDP) | GDP + Reduced thioredoxin -> dGDP + Water + Oxidized thioredoxin | cytosol | 1.17.4.1 | WO3_RS05590 and (WO3_RS10250 or WO3_RS05600) and WO3_RS05595 | -
adenylate kinase (dGTP) | AMP + dGTP <-> ADP + dGDP | cytosol | - | 1169298.3.211_17.peg | -
Deoxyguanylate Kinase (dGMP:ATP) | ATP + dGMP <-> ADP + dGDP | cytosol | 2.7.4.12, 2.7.4.13, 2.7.4.8 | WO3_RS14455 or WO3_RS17000 | -
Nucleoside-Diphosphate Kinase (ATP:dGDP) | ATP + dGDP <-> ADP + dGTP | cytosol | 2.7.4.6 | WO3_RS08275 | -
Ribonucleoside-Diphosphate Reductase (UDP) | Reduced thioredoxin + UDP -> dUDP + Water + Oxidized thioredoxin | cytosol | 1.17.4.1 | WO3_RS05590 and WO3_RS05595 and (WO3_RS10250 or WO3_RS05600) | -
ribonucleoside-triphosphate reductase (ATP) | ATP + Reduced thioredoxin -> dATP + Water + Oxidized thioredoxin | cytosol | 1.17.4.2 | WO3_RS15175 | -
ribonucleoside-triphosphate reductase (GTP) | GTP + Reduced thioredoxin -> dGTP + Water + Oxidized thioredoxin | cytosol | 1.17.4.2 | WO3_RS15175 | -
Thymidine Kinase (ATP:Thymidine) | ATP + Thymidine -> ADP + dTMP + proton | cytosol | 2.7.1.145, 2.7.1.21 | WO3_RS14265 | -
uridylate kinase (UMP) | ATP + UMP -> ADP + UDP | cytosol | 2.7.4.22 | 1169298.3.2015_15.peg | -
ATP:Deoxyguanosine 5-Phosphotransferase | ATP + Deoxyguanosine -> ADP + dGMP + proton | cytosol | 2.7.1.113 | WO3_RS06785 and WO3_RS06785 | -
Adenylosuccinate Synthase | L-aspartate + GTP + IMP -> N6-(1,2-Dicarboxyethyl)-AMP + GDP + 2 proton + hydrogenphosphate | cytosol | 6.3.4.4 | 1169298.3.57.peg | -
ITPcytidine 5-phosphotransferase | Cytidine + ITP(3-) -> CMP + proton + IDP(3-) | cytosol | 2.7.4.14 | WO3_RS10550 | -
Nucleoside-Diphosphate Kinase (ATP:IDP) | ATP + IDP(3-) <-> ADP + ITP(3-) | cytosol | 2.7.4.6 | WO3_RS08275 | -
Guanylate Kinase (GMP:ATP) | ATP + GMP <-> ADP + GDP | cytosol | 2.7.4.8 | WO3_RS17000 or WO3_RS14455 | -
GMP Reductase | GMP + 2 proton + Nicotinamide adenine dinucleotide phosphate - reduced -> IMP + Nicotinamide adenine dinucleotide phosphate + Ammonium | cytosol | 1.7.1.7 | 1169298.3.2045.peg | -
IMP Dehydrogenase | Water + IMP + Nicotinamide adenine dinucleotide -> proton + Nicotinamide adenine dinucleotide - reduced + Xanthosine 5-phosphate | cytosol | 1.1.1.205 | 1169298.3.155_19.peg or 1169298.3.1707_19.peg | -
GMP Synthase | ATP + L-glutamine + Water + Xanthosine 5-phosphate -> AMP + L-glutamate + GMP + 2 proton + Diphosphate | cytosol | 6.3.5.2 | 1169298.3.4_17.peg | -

Genes: WO3_RS15670, WO3_RS09255, 1169298.3.211_17.peg, WO3_RS04620, WO3_RS14800, WO3_RS14920, 1169298.3.57.peg, WO3_RS08890, WO3_RS07230, WO3_RS10550, WO3_RS04365, WO3_RS06785, WO3_RS14455, WO3_RS17000, WO3_RS15225, WO3_RS14265, WO3_RS04435, WO3_RS04430, WO3_RS04375, 1169298.3.2045.peg, 1169298.3.4_17.peg, 1169298.3.155_19.peg, 1169298.3.1707_19.peg, WO3_RS08275, 1169298.3.948_16.peg, WO3_RS05590, WO3_RS10250, WO3_RS05600, WO3_RS05595, WO3_RS15175, 1169298.3.1420_20.peg, 1169298.3.2015_15.peg